Cardiolipin Biosynthesis CL(i-12:0/i-14:0/i-15:0/21:0) (SMP0560752)

Organism: Bos taurus
Category: Metabolite Pathway / Metabolic
Propagated by homology from SMP0390461

Description:
Cardiolipin (CL) is an important component of the inner mitochondrial membrane where it constitutes about 20% of the total lipid composition. It is essential for the optimal function of numerous enzymes that are involved in mitochondrial energy metabolism (Wikipedia). Cardiolipin biosynthesis occurs mainly in the mitochondria, but there also exists an alternative synthesis route for CDP-diacylglycerol that takes place in the endoplasmic reticulum. This second route may supplement this pathway. All membrane-localized enzymes are coloured dark green in the image. First, dihydroxyacetone phosphate (or glycerone phosphate) from glycolysis is used by the cytosolic enzyme glycerol-3-phosphate dehydrogenase [NAD(+)] to synthesize sn-glycerol 3-phosphate. Second, the mitochondrial outer membrane enzyme glycerol-3-phosphate acyltransferase esterifies an acyl-group to the sn-1 position of sn-glycerol 3-phosphate to form 1-acyl-sn-glycerol 3-phosphate (lysophosphatidic acid or LPA). Third, the enzyme 1-acyl-sn-glycerol-3-phosphate acyltransferase converts LPA into phosphatidic acid (PA or 1,2-diacyl-sn-glycerol 3-phosphate) by esterifying an acyl-group to the sn-2 position of the glycerol backbone. PA is then transferred to the inner mitochondrial membrane to continue cardiolipin synthesis. Fourth, magnesium-dependent phosphatidate cytidylyltransferase catalyzes the conversion of PA into CDP-diacylglycerol. Fifth, CDP-diacylglycerol--glycerol-3-phosphate 3-phosphatidyltransferase synthesizes phosphatidylglycerophosphate (PGP). Sixth, phosphatidylglycerophosphatase and protein-tyrosine phosphatase dephosphorylates PGP to form phosphatidylglycerol (PG). Last, cardiolipin synthase catalyzes the synthesis of cardiolipin by transferring a phosphatidyl group from a second CDP-diacylglycerol to PG. It requires a divalent metal cation cofactor.

Reactions among these elements:
1. Dihydroxyacetone phosphate + NADH => Glycerol 3-phosphate + NAD; catalysed by Glycerol-3-phosphate dehydrogenase [NAD(+)], cytoplasmic (GPD1)
2. Isododecanoyl-CoA + Glycerol 3-phosphate => Coenzyme A + LysoPA(i-12:0/0:0); catalysed by Glycerol-3-phosphate acyltransferase
3. LysoPA(i-12:0/0:0) + Isotetradecanoyl-CoA => PA(i-12:0/i-14:0) + Coenzyme A; catalysed by 1-Acyl-sn-glycerol-3-phosphate acyltransferase epsilon
4. Cytidine triphosphate + PA(i-12:0/i-14:0) => Pyrophosphate + CDP-DG(i-12:0/i-14:0); catalysed by Phosphatidate cytidylyltransferase 2
5. CDP-DG(i-12:0/i-14:0) + Glycerol 3-phosphate => PGP(i-12:0/i-14:0) + Cytidine monophosphate; catalysed by CDP-diacylglycerol--glycerol-3-phosphate 3-phosphatidyltransferase, mitochondrial

Proteins:
Glycerol-3-phosphate dehydrogenase [NAD(+)], cytoplasmic (GPD1, Q5EA88); Glycerol-3-phosphate dehydrogenase [NAD(+)], cytoplasmic (GPD1, Q2HJE6); Phosphatidate cytidylyltransferase 2 (CDS2, A0JNC1); CDP-diacylglycerol--glycerol-3-phosphate 3-phosphatidyltransferase, mitochondrial (PGS1, Q2KJ28); Glycerol-3-phosphate acyltransferase; 1-Acyl-sn-glycerol-3-phosphate acyltransferase epsilon; Phosphatidylglycerophosphatase and protein-tyrosine phosphatase 1; Cardiolipin synthase

Genes in the diagram:
GPAM, AGPAT4, PTPMT1, CRLS1

Metabolites:
CDP-DG(i-12:0/i-14:0); Coenzyme A; Cytidine monophosphate; Cytidine triphosphate; Dihydroxyacetone phosphate; Glycerol 3-phosphate; Hydrogen Ion; Isododecanoyl-CoA; Isotetradecanoyl-CoA; LysoPA(i-12:0/0:0); NAD; NADH; PA(i-12:0/i-14:0); PG(16:0/16:0); PGP(i-12:0/i-14:0); Phosphate; Pyrophosphate; Water

References:
PMID 16305752, PMID 16276094, PMID 19393038